Alternate Carbon Metabolism in an organism or community that the file does not name
Subsystem of NdisplodereJUm2807 (maureencarey/paradigm), a genome-scale metabolic model of an organism or community that the file does not name. It holds 12 reactions and 12 genes.
The model file names no subsystems; reactions are grouped by the subsystem or pathway that their identifiers have in BiGG, VMH, KEGG or MetaCyc, so a group may be only a fragment of its pathway.

1. Acetate-CoA ligase (ADP-forming), EC 6.2.1.13
   ATP + CoA + Propionate (n-C3:0) => ADP + Phosphate + Propanoyl-CoA  (cytosol)
   Genes: NEDG_00388-t36_1-p1

2. L-fucose isomerase, EC 5.3.1.3
   D Arabinose => D-Ribulose  (cytosol)
   Genes: NEDG_01659-t36_1-p1

3. Glycerol-3-phosphate dehydrogenase (NADP), EC 1.1.1.94
   Glycerol 3-phosphate + NADP+ => Dihydroxyacetone phosphate + H+ + NADPH  (cytosol)
   Genes: NEDG_00969-t36_1-p1

4. Phosphofructokinase, EC 2.7.1.56, 2.7.1.11, 2.7.1.144
   ATP + D-Tagatose 6-phosphate => ADP + H+ + D-Tagatose 1,6-biphosphate  (cytosol)
   Genes: (NEDG_01031-t36_1-p1 and NEDG_01031-t36_1-p1) or NEDG_01031-t36_1-p1

5. Chitobiose-6-phosphate hydrolase
   Chitobiose-6-phosphate + H2O => N-Acetyl-D-glucosamine 6-phosphate + N-Acetyl-D-glucosamine  (cytosol)
   Genes: NEDG_01339-t36_1-p1

6. 2,5-diketo-D-gluconate reductase
   2,5-diketo-D-gluconate + H+ + NADPH => 2-Dehydro-L-gulonate + NADP+  (cytosol)
   Genes: NEDG_00060-t36_1-p1

7. Phosphoglucomutase, EC 5.4.2.8, 5.4.2.2, 5.4.2.5
   D-Glucose 1-phosphate => D-Glucose 6-phosphate  (cytosol)
   Genes: NEDG_00860-t36_1-p1

8. Alpha,alpha-trehalose-phosphate synthase (UDP-forming), EC 2.4.1.15
   D-Glucose 6-phosphate + UDPglucose => H+ + Alpha,alpha'-Trehalose 6-phosphate + UDP  (cytosol)
   Genes: (NEDG_00154-t36_1-p1 and NEDG_00948-t36_1-p1) or NEDG_00948-t36_1-p1

9. Trehalose-phosphatase, EC 3.1.3.12
   H2O + Alpha,alpha'-Trehalose 6-phosphate => Phosphate + Trehalose  (cytosol)
   Genes: (NEDG_00154-t36_1-p1 and NEDG_00948-t36_1-p1) or NEDG_00154-t36_1-p1

10. Alpha,alpha-trehalase, EC 3.2.1.28
   H2O + Trehalose => 2 D-Glucose  (cytosol)
   Genes: NEDG_01843-t36_1-p1

11. Phosphomannomutase, EC 5.4.2.8
   D-Mannose 1-phosphate => D-Mannose 6-phosphate  (cytosol)
   Genes: NEDG_00400-t36_1-p1 or NEDG_00925-t36_1-p1

12. Mannose-6-phosphate isomerase, EC 5.3.1.8
   D-Mannose 6-phosphate => D-Fructose 6-phosphate  (cytosol)
   Genes: NEDG_00925-t36_1-p1

Genes: NEDG_00388-t36_1-p1, NEDG_01843-t36_1-p1, NEDG_01659-t36_1-p1, NEDG_00969-t36_1-p1, NEDG_00925-t36_1-p1, NEDG_01031-t36_1-p1, NEDG_00154-t36_1-p1, NEDG_00948-t36_1-p1, NEDG_01339-t36_1-p1, NEDG_00060-t36_1-p1, NEDG_00860-t36_1-p1, NEDG_00400-t36_1-p1